2-Oxocarboxylic acid metabolism - Lactobacillus helveticus CNRZ32
KEGG pathway lhv01210
Organism: Lactobacillus helveticus CNRZ32 (Prokaryotes > Bacteria > Bacilli > Lactobacillus)
Derived from the reference map by orthology, which does not show that the pathway is active here.
Class: Pathway map

[Reactions]
- 3-Methyl-2-oxobutanoic acid <=> L-Valine. L-Valine + 2-Oxoglutarate <=> 3-Methyl-2-oxobutanoic acid + L-Glutamate (R01214, EC 2.6.1.42). Catalysed by branched-chain amino acid aminotransferase: lhe_1346.
- (S)-3-Methyl-2-oxopentanoic acid <=> L-Isoleucine. L-Isoleucine + 2-Oxoglutarate <=> (S)-3-Methyl-2-oxopentanoic acid + L-Glutamate (R02199, EC 2.6.1.42). Catalysed by branched-chain amino acid aminotransferase: lhe_1346.
- L-Aspartate => 4-Phospho-L-aspartate. ATP + L-Aspartate <=> ADP + 4-Phospho-L-aspartate (R00480, EC 2.7.2.4). Catalysed by aspartate kinase: lhe_0868.
- 4-Phospho-L-aspartate => L-Aspartate 4-semialdehyde. L-Aspartate 4-semialdehyde + Orthophosphate + NADP+ <=> 4-Phospho-L-aspartate + NADPH + H+ (R02291, EC 1.2.1.11). Catalysed by aspartate-semialdehyde dehydrogenase: lhe_0875.
- 2-Oxobutanoate <=> (S)-2-Aminobutanoate. (S)-2-Aminobutanoate + 2-Oxoglutarate <=> 2-Oxobutanoate + L-Glutamate (R10991, EC 2.6.1.42). Catalysed by branched-chain amino acid aminotransferase: lhe_1346.
- 4-Methyl-2-oxopentanoate <=> L-Leucine. L-Leucine + 2-Oxoglutarate <=> 4-Methyl-2-oxopentanoate + L-Glutamate (R01090, EC 2.6.1.42). Catalysed by branched-chain amino acid aminotransferase: lhe_1346.
- Links 2-Oxo-5-methylthiopentanoic acid and Homomethionine. 2-Oxo-5-methylthiopentanoic acid + L-Amino acid <=> Homomethionine + 2-Oxo acid (R08622, EC 2.6.1.-). Catalysed by branched-chain amino acid aminotransferase: lhe_1346.
- Links 2-Oxo-6-methylthiohexanoic acid and Dihomomethionine. 2-Oxo-6-methylthiohexanoic acid + L-Amino acid <=> Dihomomethionine + 2-Oxo acid (R08626, EC 2.6.1.-). Catalysed by branched-chain amino acid aminotransferase: lhe_1346.
